One subsystem of refData_noConstraints (opencobra/cobratoolbox), a genome-scale metabolic model of Homo sapiens: 24 reactions and 3 genes.

reaction | equation | compartment | EC | gene rule | PMID
RE2327 | ubiquinone-10 + alpha-tocopheryl hydroquinone <=> Ubiquinol-10 + alpha-tocopheryl quinone | cytosol | - | - | 9223282
RE2373 | 8alpha-hydroxytocopherone <=> alpha-tocopheryl quinone | cytosol | - | - | 10385606
RE2375 | H2O + 7,8-epoxy-8alpha-hydroperoxytocopherone <=> Hydrogen peroxide + 5,6-epoxy-alpha-tocopheryl quinone | cytosol | - | - | 10385606
RE2377 | H2O + 4alpha,5-epoxy-8alpha-hydroperoxytocopherone <=> Hydrogen peroxide + 2,3-epoxy-alpha-tocopheryl quinone | cytosol | - | - | 10385606
RE2382 | O2 + H+ + NADPH + (+)-gama-tocopherol => H2O + NADP+ + 13'-hydroxy-gama-tocopherol | cytosol | 1.14.13.30 | - | 11997390
RE2398 | 2 O2 + H+ + 2 NADPH + 13'-hydroxy-gama-tocopherol => 3 H2O + 2 NADP+ + 13'-carboxy-gama-tocopherol | cytosol | 1.14.13.30 | - | 11997390
RE2382 | O2 + H+ + NADPH + (+)-gama-tocopherol => H2O + NADP+ + 13'-hydroxy-gama-tocopherol | endoplasmic reticulum | 1.14.13.30 | (CYP4F2) or (CYP4F3) or (CYP4F22) | 11997390
RE2398 | 2 O2 + H+ + 2 NADPH + 13'-hydroxy-gama-tocopherol => 3 H2O + 2 NADP+ + 13'-carboxy-gama-tocopherol | endoplasmic reticulum | 1.14.13.30 | (CYP4F2) or (CYP4F3) or (CYP4F22) | 11997390
RE2387 | O2 + H+ + NADPH + (+)-alpha-tocopherol => H2O + NADP+ + 13'-hydroxy-alpha-tocopherol | cytosol | 1.14.13.30 | - | 11997390
RE2383 | 2 O2 + H+ + 2 NADPH + 13'-hydroxy-alpha-tocopherol => 3 H2O + 2 NADP+ + 13'-carboxy-alpha-tocopherol | cytosol | 1.14.13.30 | - | 11997390
RE2387 | O2 + H+ + NADPH + (+)-alpha-tocopherol => H2O + NADP+ + 13'-hydroxy-alpha-tocopherol | endoplasmic reticulum | 1.14.13.30 | (CYP4F2) or (CYP4F3) or (CYP4F22) | 11997390
RE2383 | 2 O2 + H+ + 2 NADPH + 13'-hydroxy-alpha-tocopherol => 3 H2O + 2 NADP+ + 13'-carboxy-alpha-tocopherol | endoplasmic reticulum | 1.14.13.30 | (CYP4F2) or (CYP4F3) or (CYP4F22) | 11997390
RE2533 | CO2 + peroxynitrite <=> nitrosoperoxycarbonate | cytosol | - | - | 9425126
RE2704 | (+)-gama-tocopherol => H+ + Nitrite + gama-tocopheroxyl radical | cytosol | - | - | 9789014 Closed in the default model.
RE2705 | Nitrite + gama-tocopheroxyl radical <=> 5-nitro-gama-tocopherol | cytosol | - | - | 11890747, 9789014
RE2948 | H+ + (+)-gama-tocopherol + peroxynitrite <=> H2O + 5-nitro-gama-tocopherol | cytosol | - | - | 11890747
RE3636 | H2O + gama-tocopheroxyl radical <=> H+ + 8alpha-hydroxy-gama-tocopherone | cytosol | - | - | 10385606, 11722951, 9789014
RE3295 | 8alpha-hydroxy-gama-tocopherone <=> gama-tocopheryl quinone | cytosol | - | - | 11722951, 9789014
RE3440 | 2 O2 + H+ + 2 NADPH + 13'-hydroxy-gama-tocotrienol => 3 H2O + 2 NADP+ + 13'-carboxy-gama-tocotrienol | cytosol | 1.14.13.30 | - | 10191290, 11997390, 12368403
RE3440 | 2 O2 + H+ + 2 NADPH + 13'-hydroxy-gama-tocotrienol => 3 H2O + 2 NADP+ + 13'-carboxy-gama-tocotrienol | endoplasmic reticulum | 1.14.13.30 | (CYP4F2) or (CYP4F3) or (CYP4F22) | 10191290, 11997390, 12368403
RE3464 | O2 + H+ + NADPH + alpha-tocotrienol => H2O + NADP+ + 13'-hydroxy-alpha-tocotrienol | cytosol | 1.14.13.30 | - | 10191290, 11997390, 12368403
RE3370 | 2 O2 + H+ + 2 NADPH + 13'-hydroxy-alpha-tocotrienol => 3 H2O + 2 NADP+ + 13'-carboxy-alpha-tocotrienol | cytosol | 1.14.13.30 | - | 10191290, 11997390, 12368403
RE3464 | O2 + H+ + NADPH + alpha-tocotrienol => H2O + NADP+ + 13'-hydroxy-alpha-tocotrienol | endoplasmic reticulum | 1.14.13.30 | (CYP4F2) or (CYP4F3) or (CYP4F22) | 10191290, 11997390, 12368403
RE3370 | 2 O2 + H+ + 2 NADPH + 13'-hydroxy-alpha-tocotrienol => 3 H2O + 2 NADP+ + 13'-carboxy-alpha-tocotrienol | endoplasmic reticulum | 1.14.13.30 | (CYP4F2) or (CYP4F3) or (CYP4F22) | 10191290, 11997390, 12368403

Genes: CYP4F2, CYP4F3, CYP4F22

Subsystem: Vitamin E metabolism